Cysteine and methionine metabolism in Limosilactobacillus vaginalis
Subsystem of Limosilactobacillus_vaginalis_MAG_02__testmultiplegenomes.RAST.fbamodel (TheMEMOLab/SalmonMicrobialGenomeAtlas_SMGA), a genome-scale metabolic model of Limosilactobacillus vaginalis. It holds 12 reactions and 9 genes.
The model file names no subsystems; reactions are grouped by the subsystem or pathway that their identifiers have in BiGG, VMH, KEGG or MetaCyc, so a group may be only a fragment of its pathway.

reaction | equation | compartment | EC | gene rule | PMID
rxn01021_c0: Methylthioadenosine methylthioribohydrolase | H2O + 5-Methylthioadenosine ⇌ Adenine + 5-Methylthio-D-ribose | cytosol_0 | 3.2.2.16, 3.2.2.9 | Limosilactobacillus_vaginalis_MAG_02__testmultiplegenomes.RAST.CDS.1130 and Limosilactobacillus_vaginalis_MAG_02__testmultiplegenomes.RAST.CDS.1130 | -
rxn00143_c0: S-Adenosyl-L-homocysteine homocysteinylribohydrolase | H2O + S-Adenosyl-homocysteine ⇌ Adenine + S-Ribosylhomocysteine | cytosol_0 | 3.2.2.9 | Limosilactobacillus_vaginalis_MAG_02__testmultiplegenomes.RAST.CDS.1130 | -
rxn00647_c0: L-Cysteine:2-oxoglutarate aminotransferase | 2-Oxoglutarate + L-Cysteine ⇌ L-Glutamate + Mercaptopyruvate | cytosol_0 | 2.6.1.1, 2.6.1.3 | Limosilactobacillus_vaginalis_MAG_02__testmultiplegenomes.RAST.CDS.879 or Limosilactobacillus_vaginalis_MAG_02__testmultiplegenomes.RAST.CDS.1080 or Limosilactobacillus_vaginalis_MAG_02__testmultiplegenomes.RAST.CDS.39 | -
rxn00952_c0: O acetyl L homoserine hydrogen sulfide S 3 amino 3 carboxypropyltransferase | H2S + O-Acetyl-L-homoserine → Acetate + Homocysteine | cytosol_0 | 2.5.1.49, 4.2.99.10 | Limosilactobacillus_vaginalis_MAG_02__testmultiplegenomes.RAST.CDS.873 or Limosilactobacillus_vaginalis_MAG_02__testmultiplegenomes.RAST.CDS.1167 | -
rxn02302_c0: O-Acetyl-L-homoserine succinate-lyase (adding cysteine) | L-Cysteine + O-Acetyl-L-homoserine ⇌ Acetate + H+ + Cystathionine | cytosol_0 | 2.5.1.48 | Limosilactobacillus_vaginalis_MAG_02__testmultiplegenomes.RAST.CDS.873 | -
rxn28338_c0: RXN-721 | L-Cysteine + O-Acetyl-L-homoserine ⇌ Acetate + H+ + (2R)-2-azaniumyl-4-{[(2R)-2-azaniumyl-2-carboxylatoethyl]sulfanyl}butanoate | cytosol_0 | - | Limosilactobacillus_vaginalis_MAG_02__testmultiplegenomes.RAST.CDS.873 | -
rxn15395_c0: O Succinyl L homoserine succinate lyase adding cysteine | L-Cysteine + O-Succinyl-L-homoserine ⇌ Succinate + H+ + (2R)-2-azaniumyl-4-{[(2R)-2-azaniumyl-2-carboxylatoethyl]sulfanyl}butanoate | cytosol_0 | 2.5.1.48, 4.2.99.9 | Limosilactobacillus_vaginalis_MAG_02__testmultiplegenomes.RAST.CDS.873 or Limosilactobacillus_vaginalis_MAG_02__testmultiplegenomes.RAST.CDS.1167 | -
rxn01304_c0: Succinyl-CoA:L-homoserine O-succinyltransferase | Succinyl-CoA + L-Homoserine → CoA + O-Succinyl-L-homoserine | cytosol_0 | 2.3.1.46 | Limosilactobacillus_vaginalis_MAG_02__testmultiplegenomes.RAST.CDS.1168 | -
rxn05957_c0: O4 succinyl L homoserine hydrogen sulfide S 3 amino 3 carboxypropyltransferase | H2S + O-Succinyl-L-homoserine → Succinate + Homocysteine | cytosol_0 | 2.5.1.-, 2.5.1.48 | Limosilactobacillus_vaginalis_MAG_02__testmultiplegenomes.RAST.CDS.873 or Limosilactobacillus_vaginalis_MAG_02__testmultiplegenomes.RAST.CDS.1167 | -
rxn00740_c0: O Succinyl L homoserine succinate lyase deaminating 2 oxobutanoate forming | H2O + O-Succinyl-L-homoserine → NH3 + Succinate + H+ + 2-Oxobutyrate | cytosol_0 | 2.5.1.48, 4.3.1.- | Limosilactobacillus_vaginalis_MAG_02__testmultiplegenomes.RAST.CDS.873 | -
rxn06078_c0: O acetyl L homoserine acetate lyase L homocysteine forming | H2S2O3 + O-Acetyl-L-homoserine + trdrd → Acetate + H+ + Sulfite + Homocysteine + trdox | cytosol_0 | - | Limosilactobacillus_vaginalis_MAG_02__testmultiplegenomes.RAST.CDS.873 or Limosilactobacillus_vaginalis_MAG_02__testmultiplegenomes.RAST.CDS.1167 | -
rxn06077_c0: L-methionine:oxidized-thioredoxin S-oxidoreductase | H2O + L-Methionine + trdox ⇌ L-Methionine S-oxide + trdrd | cytosol_0 | 1.8.4.13, 1.8.4.14 | Limosilactobacillus_vaginalis_MAG_02__testmultiplegenomes.RAST.CDS.1083 or Limosilactobacillus_vaginalis_MAG_02__testmultiplegenomes.RAST.CDS.1178 | -

Genes: Limosilactobacillus_vaginalis_MAG_02__testmultiplegenomes.RAST.CDS.1130, Limosilactobacillus_vaginalis_MAG_02__testmultiplegenomes.RAST.CDS.873, Limosilactobacillus_vaginalis_MAG_02__testmultiplegenomes.RAST.CDS.1167, Limosilactobacillus_vaginalis_MAG_02__testmultiplegenomes.RAST.CDS.879, Limosilactobacillus_vaginalis_MAG_02__testmultiplegenomes.RAST.CDS.1080, Limosilactobacillus_vaginalis_MAG_02__testmultiplegenomes.RAST.CDS.39, Limosilactobacillus_vaginalis_MAG_02__testmultiplegenomes.RAST.CDS.1083, Limosilactobacillus_vaginalis_MAG_02__testmultiplegenomes.RAST.CDS.1178, Limosilactobacillus_vaginalis_MAG_02__testmultiplegenomes.RAST.CDS.1168